Nitrogen metabolism in Chryseobacterium indologenes
Subsystem of 253.52 (emmamglass/ProbioticsAndWomensHealth), a genome-scale metabolic model of Chryseobacterium indologenes. It holds 4 reactions and 7 genes.
The model file names no subsystems; reactions are grouped by the subsystem or pathway that their identifiers have in BiGG, VMH, KEGG or MetaCyc, so a group may be only a fragment of its pathway.
The model names genes by KEGG entries, such as daa:AKL17_1547. These are probably homologs, not this organism's own genes.

- N2 + 8 Reducedferredoxin + 16 H2O + 16 ATP <-> 8 Oxidizedferredoxin + H2 + 16 ADP + 16 Phosphate + 2 NH3 + 6 H+ in the cytosol. reduced ferredoxin:dinitrogen oxidoreductase (ATP-hydrolysing) (EC 1.18.6.1), encoded by daa:AKL17_1547 or mmx:MmarC6_0803.
- Ethylnitronate + O2 + H+ + FMNH2 <-> H2O + FMN + Acetaldehyde + Nitrite in the cytosol. ethylnitronate:oxygen 2-oxidoreductase (nitrite-forming) (EC 1.13.12.16), encoded by cio:CEQ15_00125.
- Nitrite + 3 NADH + 4 H+ -> NH4OH + H2O + 3 NAD in the cytosol. ammonium-hydroxide:NADP+ oxidoreductase (EC 1.7.1.4), encoded by tma:TM0754.
- Carbamate + ATP <-> ADP + Carbamoylphosphate in the cytosol. ATP:carbamate phosphotransferase (EC 2.7.2.2), encoded by cio:CEQ15_03370 or haxi:HAALTHF_04080n or cio:CEQ15_03360.